One subsystem of AGORA2 Lactobacillus paracasei subsp paracasei Lpp226, a genome-scale metabolic model of Lactobacillus paracasei subsp paracasei Lpp226, version 2.01: 7 reactions and 10 genes.
Reactions are grouped by the subsystem they have in other AGORA2 strains.

1. 4-Hydroxy-L-threonine synthase, EC 4.2.3.1
   H2O + O-Phospho-4-hydroxy-L-threonine → 4-Hydroxy-L-threonine + phosphate  (cytoplasm)
   Genes: WP_016382480.1 or LPP226_RS11080

2. 4-Hydroxy-L-threonine decarboxylase
   4-Hydroxy-L-threonine + H+ ⇌ 3-Aminopropane-1,2-diol + CO2  (cytoplasm)
   Genes: WP_016389088.1

3. Erythrose 4-phosphate dehydrogenase, EC 1.2.1.72
   D-Erythrose 4-phosphate + H2O + NAD+ ⇌ 4-Phospho-D-erythronate + 2 H+ + NADH  (cytoplasm)
   Genes: 1256226.3.861.peg

4. Erythronate 4-phosphate (4per) dehydrogenase, EC 1.1.1.290
   4-Phospho-D-erythronate + NAD+ ⇌ H+ + NADH + 2-Oxo-3-hydroxy-4-phosphobutanoate  (cytoplasm)
   Genes: 1256226.3.739_4.peg

5. Pyridoxamine Kinase, EC 2.7.1.35
   ATP + Pyridoxamine → ADP + H+ + Pyridoxamine 5-phosphate  (cytoplasm)
   Genes: LPP226_RS12310 or WP_003563577.1 or LPP226_RS11085 or WP_016382479.1

6. Pyridoxal Kinase, EC 2.7.1.35
   ATP + Pyridoxal → ADP + H+ + Pyridoxal 5-phosphate  (cytoplasm)
   Genes: 1256226.3.217_11.peg

7. Pyridoxine Kinase, EC 2.7.1.35
   ATP + Pyridoxine → ADP + H+ + Pyridoxine 5-phosphate  (cytoplasm)
   Genes: LPP226_RS12310 or WP_003563577.1 or LPP226_RS11085 or WP_016382479.1

Subsystem: Vitamin B6 metabolism